Threonine and Lysine Metabolism in Bacteroides ovatus ATCC 8483
Subsystem of Bacteroides ovatus ATCC 8483 (cgj-tang/MAMBO_MCMC_run), a genome-scale metabolic model of Bacteroides ovatus ATCC 8483. It holds 10 reactions and 12 genes.
The model file names no subsystems; reactions are grouped by the subsystem or pathway that their identifiers have in BiGG, VMH, KEGG or MetaCyc, so a group may be only a fragment of its pathway.

- L-2-amino-3-oxobutanoic acid + H+ => ammonioacetone + CO2 in the cytosol. L-2-amino-3-oxobutanoate decarboxylation (spontaneous) (EC 1.1.1.381), no gene assigned.
- LL-2,6-Diaminoheptanedioate <=> meso-2,6-Diaminoheptanedioate in the cytosol. diaminopimelate epimerase (EC 5.1.1.7), encoded by 411476.11.peg.3201.
- meso-2,6-Diaminoheptanedioate + H+ => CO2 + L-lysinium(1+) in the cytosol. diaminopimelate decarboxylase (EC 4.1.1.20), encoded by 411476.11.peg.1241 or 411476.11.peg.3124.
- L-lysinium(1+) <=> (3S)-3,6-Diaminohexanoate in the cytosol. Lysine 2,3-aminomutase (EC 5.4.3.2), encoded by 0000000.0.peg.4494.
- L-homoserine + NADP+ <=> L-Aspartate 4-semialdehyde + H+ + NADPH in the cytosol. homoserine dehydrogenase (NADPH) (EC 1.1.1.3), encoded by 411476.11.peg.2535.
- L-Aspartate 4-semialdehyde + NADP+ + phosphate <=> 4-Phospho-L-aspartate + H+ + NADPH in the cytosol. aspartate-semialdehyde dehydrogenase (EC 1.2.1.11), encoded by 411476.11.peg.2929.
- L-Aspartate 4-semialdehyde + pyruvate => 2,3-Dihydrodipicolinate + 2 H2O + H+ in the cytosol. dihydrodipicolinate synthase (EC 4.3.3.7), encoded by 411476.11.peg.333 or 411476.11.peg.3571.
- 2,3-Dihydrodipicolinate + H+ + NADPH => NADP+ + 2,3,4,5-Tetrahydrodipicolinate in the cytosol. dihydrodipicolinate reductase (NADPH) (EC 1.3.1.26), encoded by 411476.11.peg.2018.
- ATP + L-homoserine => ADP + H+ + O-phosphonato-L-homoserine(2-) in the cytosol. homoserine kinase (EC 2.7.1.39), encoded by 411476.11.peg.2536 or 411476.11.peg.26.
- H2O + O-phosphonato-L-homoserine(2-) => phosphate + L-threonine in the cytosol. threonine synthase (EC 4.2.3.1), encoded by 411476.11.peg.2537.